sucrose biosynthesis I (from photosynthesis) in an organism or community that the file does not name
Subsystem of Generated by homology with MetaCyc database (JunGeng/Microbiota-D3), a genome-scale metabolic model of an organism or community that the file does not name. It holds 4 reactions and 7 genes.

1. fructose-bisphosphate aldolase;fructose-1,6-bisphosphate aldolase;D-fructose-1,6-bisphosphate D-glyceraldehyde-3-phosphate-lyase (glycerone-phosphate-forming);fructose bisphosphate aldolase;D-fructose 1,6-bisphosphate aldolase (F16ALDOLASE-RXN), EC 4.1.2.13
   beta-D-fructose 1,6-bisphosphate <=> glycerone phosphate + D-glyceraldehyde 3-phosphate  (system)
   Genes: WP_004607045.1 or WP_009248236.1

2. glyceraldehyde-3-phosphate dehydrogenase;NAD-dependent glyceraldehyde-3-phosphate dehydrogenase;NAD+-dependent glyceraldehyde-3-phosphate dehydrogenase;glyceraldehyde 3-phosphate dehydrogenase (GAPOXNPHOSPHN-RXN), EC 1.2.1.12
   D-glyceraldehyde 3-phosphate + NAD+ + phosphate <=> 3-phospho-D-glyceroyl-phosphate + NADH + H+  (system)
   Genes: WP_004605084.1 or WP_004606768.1

3. phosphoglycerate kinase;3-phosphoglycerate kinase (PHOSGLYPHOS-RXN), EC 2.7.2.3
   ATP + 3-phospho-D-glycerate <=> ADP + 3-phospho-D-glyceroyl-phosphate  (system)
   Genes: WP_004606769.1 or WP_004608417.1

4. phosphohexose isomerase;phosphoglucose isomerase;glucose-6-phosphate isomerase;Glucose-6-phosphate isomerase;glucose 6-phosphate isomerase (PGLUCISOM-RXN), EC 5.3.1.9
   D-glucose-6-phosphate <=> beta-D-fructofuranose 6-phosphate  (system)
   Genes: WP_039909835.1